A KEGG organism pathway
Organism: Corynebacterium resistens (Prokaryotes > Bacteria > Actinomycetota > Corynebacterium) (part 1 of 2)
Derived from the reference map by orthology, which does not show that the pathway is active here.

Reaction sequence 1
1) Pyruvate <=> (S)-2-Acetolactate. (S)-2-Acetolactate + CO2 <=> 2 Pyruvate (R00226, EC 2.2.1.6). Catalysed by acetolactate synthase I/II/III large subunit: CRES_0661, ilvB (CRES_1372); acetolactate synthase I/III small subunit: ilvN (CRES_1371).
2) (S)-2-Acetolactate <=> 3-Hydroxy-3-methyl-2-oxobutanoic acid (R05071, EC 1.1.1.86). Catalysed by ketol-acid reductoisomerase: ilvC (CRES_1370).
3) 3-Hydroxy-3-methyl-2-oxobutanoic acid <=> (R)-2,3-Dihydroxy-3-methylbutanoate. (R)-2,3-Dihydroxy-3-methylbutanoate + NADP+ <=> 3-Hydroxy-3-methyl-2-oxobutanoic acid + NADPH + H+ (R04440, EC 1.1.1.86). Catalysed by ketol-acid reductoisomerase: ilvC.
- Alternative to steps 2-3: (S)-2-Acetolactate => (R)-2,3-Dihydroxy-3-methylbutanoate. (R)-2,3-Dihydroxy-3-methylbutanoate + NADP+ <=> (S)-2-Acetolactate + NADPH + H+ (R04439, EC 1.1.1.86). Catalysed by ketol-acid reductoisomerase: ilvC.
4) (R)-2,3-Dihydroxy-3-methylbutanoate <=> 3-Methyl-2-oxobutanoic acid. (R)-2,3-Dihydroxy-3-methylbutanoate <=> 3-Methyl-2-oxobutanoic acid + H2O (R04441, EC 4.2.1.9). Catalysed by dihydroxy-acid dehydratase: ilvD (CRES_1375).
5) 3-Methyl-2-oxobutanoic acid <=> L-Valine. L-Valine + 2-Oxoglutarate <=> 3-Methyl-2-oxobutanoic acid + L-Glutamate (R01214, EC 2.6.1.42). Catalysed by branched-chain amino acid aminotransferase: ilvE (CRES_0749).
6) New starting compound: 2-Oxobutanoate <=> (S)-2-Aceto-2-hydroxybutanoate. Pyruvate + 2-Oxobutanoate <=> (S)-2-Aceto-2-hydroxybutanoate + CO2 (R08648, EC 2.2.1.6). Catalysed by acetolactate synthase I/II/III large subunit: CRES_0661, ilvB; acetolactate synthase I/III small subunit: ilvN.
7) (S)-2-Aceto-2-hydroxybutanoate <=> (R)-3-Hydroxy-3-methyl-2-oxopentanoate (R05069, EC 1.1.1.86). Catalysed by ketol-acid reductoisomerase: ilvC.
8) (R)-3-Hydroxy-3-methyl-2-oxopentanoate <=> (R)-2,3-Dihydroxy-3-methylpentanoate. (R)-2,3-Dihydroxy-3-methylpentanoate + NADP+ <=> (R)-3-Hydroxy-3-methyl-2-oxopentanoate + NADPH + H+ (R05068, EC 1.1.1.86). Catalysed by ketol-acid reductoisomerase: ilvC.
9) (R)-2,3-Dihydroxy-3-methylpentanoate <=> (S)-3-Methyl-2-oxopentanoic acid. (R)-2,3-Dihydroxy-3-methylpentanoate <=> (S)-3-Methyl-2-oxopentanoic acid + H2O (R05070, EC 4.2.1.9). Catalysed by dihydroxy-acid dehydratase: ilvD.
10) (S)-3-Methyl-2-oxopentanoic acid <=> L-Isoleucine. L-Isoleucine + 2-Oxoglutarate <=> (S)-3-Methyl-2-oxopentanoic acid + L-Glutamate (R02199, EC 2.6.1.42). Catalysed by branched-chain amino acid aminotransferase: ilvE.

Reaction sequence 2
1) 5-Phospho-alpha-D-ribose 1-diphosphate <=> 1-(5-Phospho-D-ribosyl)-ATP. 1-(5-Phospho-D-ribosyl)-ATP + Diphosphate <=> ATP + 5-Phospho-alpha-D-ribose 1-diphosphate (R01071, EC 2.4.2.17). Catalysed by ATP phosphoribosyltransferase: hisG (CRES_1032).
2) 1-(5-Phospho-D-ribosyl)-ATP <=> Phosphoribosyl-AMP. 1-(5-Phospho-D-ribosyl)-ATP + H2O <=> Phosphoribosyl-AMP + Diphosphate (R04035, EC 3.6.1.31). Catalysed by phosphoribosyl-ATP pyrophosphohydrolase: hisE1 (CRES_1033).
3) Phosphoribosyl-AMP <=> 5-(5-Phospho-D-ribosylaminoformimino)-1-(5-phosphoribosyl)-imidazole-4-carboxamide. Phosphoribosyl-AMP + H2O <=> 5-(5-Phospho-D-ribosylaminoformimino)-1-(5-phosphoribosyl)-imidazole-4-carboxamide (R04037, EC 3.5.4.19). Catalysed by phosphoribosyl-AMP cyclohydrolase: hisI (CRES_0837).
4) 5-(5-Phospho-D-ribosylaminoformimino)-1-(5-phosphoribosyl)-imidazole-4-carboxamide <=> N-(5'-Phospho-D-1'-ribulosylformimino)-5-amino-1-(5''-phospho-D-ribosyl)-4-imidazolecarboxamide (R04640, EC 5.3.1.16). Catalysed by phosphoribosyl isomerase A: hisA (CRES_0834).
5) N-(5'-Phospho-D-1'-ribulosylformimino)-5-amino-1-(5''-phospho-D-ribosyl)-4-imidazolecarboxamide <=> D-erythro-1-(Imidazol-4-yl)glycerol 3-phosphate. N-(5'-Phospho-D-1'-ribulosylformimino)-5-amino-1-(5''-phospho-D-ribosyl)-4-imidazolecarboxamide + L-Glutamine <=> D-erythro-1-(Imidazol-4-yl)glycerol 3-phosphate + 1-(5'-Phosphoribosyl)-5-amino-4-imidazolecarboxamide + L-Glutamate (R04558, EC 4.3.2.10). Catalysed by imidazole glycerol-phosphate synthase subunit HisF: hisF (CRES_0836); imidazole glycerol-phosphate synthase subunit HisH: hisH (CRES_0833).
6) D-erythro-1-(Imidazol-4-yl)glycerol 3-phosphate <=> 3-(Imidazol-4-yl)-2-oxopropyl phosphate. D-erythro-1-(Imidazol-4-yl)glycerol 3-phosphate <=> 3-(Imidazol-4-yl)-2-oxopropyl phosphate + H2O (R03457, EC 4.2.1.19). Catalysed by imidazoleglycerol-phosphate dehydratase: hisB (CRES_0831).
7) 3-(Imidazol-4-yl)-2-oxopropyl phosphate <=> L-Histidinol phosphate. L-Histidinol phosphate + 2-Oxoglutarate <=> 3-(Imidazol-4-yl)-2-oxopropyl phosphate + L-Glutamate (R03243, EC 2.6.1.9). Catalysed by histidinol-phosphate aminotransferase: hisC (CRES_0830), aroT (CRES_2098).
8) L-Histidinol phosphate <=> L-Histidinol. L-Histidinol phosphate + H2O <=> L-Histidinol + Orthophosphate (R03013, EC 3.1.3.15). Catalysed by histidinol-phosphatase: hisN (CRES_0371).
9) L-Histidinol <=> L-Histidinal. L-Histidinol + NAD+ <=> L-Histidinal + NADH + H+ (R03012, EC 1.1.1.23). Catalysed by histidinol dehydrogenase: hisD (CRES_0829).
10) L-Histidinal <=> L-Histidine. L-Histidinal + H2O + NAD+ <=> L-Histidine + NADH + H+ (R01163, EC 1.1.1.23). Catalysed by histidinol dehydrogenase: hisD.

Reaction sequence 3
1) Acetyl-CoA + Oxaloacetate <=> Citrate. Citrate + CoA <=> Acetyl-CoA + H2O + Oxaloacetate (R00351, EC 2.3.3.1, 2.3.3.5). Catalysed by citrate synthase: gltA (CRES_0336); 2-methylcitrate synthase: prpC (CRES_1755).
2) Citrate <=> cis-Aconitate. Citrate <=> cis-Aconitate + H2O (R01325, EC 4.2.1.3). Catalysed by aconitate hydratase: acn (CRES_1051).
3) cis-Aconitate <=> Isocitrate. Isocitrate <=> cis-Aconitate + H2O (R01900, EC 4.2.1.3). Catalysed by aconitate hydratase: acn.
4) Isocitrate <=> Glyoxylate. Isocitrate <=> Succinate + Glyoxylate (R00479, EC 4.1.3.1). Catalysed by isocitrate/methylisocitrate lyase: aceA (CRES_1979).
5) Acetyl-CoA + Glyoxylate <=> (S)-Malate. (S)-Malate + CoA <=> Acetyl-CoA + H2O + Glyoxylate (R00472, EC 2.3.3.9). Catalysed by malate synthase: aceB (CRES_1978).
6) (S)-Malate <=> Oxaloacetate. (S)-Malate + NAD+ <=> Oxaloacetate + NADH + H+ (R00342, EC 1.1.1.37). Catalysed by malate dehydrogenase: mdh (CRES_0628).

Reaction sequence 4
1) L-Aspartate <=> 4-Phospho-L-aspartate. ATP + L-Aspartate <=> ADP + 4-Phospho-L-aspartate (R00480, EC 2.7.2.4). Catalysed by aspartate kinase: lysC (CRES_2048).
2) 4-Phospho-L-aspartate <=> L-Aspartate 4-semialdehyde. L-Aspartate 4-semialdehyde + Orthophosphate + NADP+ <=> 4-Phospho-L-aspartate + NADPH + H+ (R02291, EC 1.2.1.11). Catalysed by aspartate-semialdehyde dehydrogenase: asd (CRES_2047).
3) L-Aspartate 4-semialdehyde <=> L-Homoserine. L-Homoserine + NAD+ <=> L-Aspartate 4-semialdehyde + NADH + H+ (R01773, EC 1.1.1.3). Catalysed by homoserine dehydrogenase: hom (CRES_1431). Alternatively: L-Homoserine + NADP+ <=> L-Aspartate 4-semialdehyde + NADPH + H+ (R01775, EC 1.1.1.3). Catalysed by homoserine dehydrogenase: hom.
4) L-Homoserine <=> O-Phospho-L-homoserine. ATP + L-Homoserine <=> ADP + O-Phospho-L-homoserine (R01771, EC 2.7.1.39). Catalysed by homoserine kinase: thrB (CRES_1430).
5) O-Phospho-L-homoserine <=> L-Threonine. O-Phospho-L-homoserine + H2O <=> L-Threonine + Orthophosphate (R01466, EC 4.2.3.1). Catalysed by threonine synthase: thrC (CRES_0732).

Reaction sequence 5 (genes listed for only part of it)
1) Geranylgeranyl diphosphate <=> Prephytoene diphosphate. 2 Geranylgeranyl diphosphate <=> Diphosphate + Prephytoene diphosphate (R02065, EC 2.5.1.32). Catalysed by 15-cis-phytoene synthase: crtB (CRES_0603).
2) Prephytoene diphosphate <=> 15-cis-Phytoene. Prephytoene diphosphate <=> Diphosphate + 15-cis-Phytoene (R04218, EC 2.5.1.32). Catalysed by 15-cis-phytoene synthase: crtB.
3) 15-cis-Phytoene <=> 15,9'-dicis-Phytofluene. Reaction R09653. No gene is listed for this step.
4) 15,9'-dicis-Phytofluene <=> 9,15,9'-tricis-zeta-Carotene. Reaction R09654. No gene is listed for this step.
5) 9,15,9'-tricis-zeta-Carotene <=> 9,9'-dicis-zeta-Carotene. Reaction R09655. No gene is listed for this step.
6) 9,9'-dicis-zeta-Carotene <=> 7,9,9'-tricis-Neurosporene. Reaction R09656. No gene is listed for this step.
7) 7,9,9'-tricis-Neurosporene <=> 7,9,7',9'-tetracis-Lycopene. Reaction R09658. No gene is listed for this step.
8) 7,9,7',9'-tetracis-Lycopene <=> Lycopene. Reaction R07512. No gene is listed for this step.
9) From the product of step 2: 15-cis-Phytoene <=> all-trans-Phytofluene. 15-cis-Phytoene + Acceptor <=> all-trans-Phytofluene + Reduced acceptor (R09692, EC 1.3.99.28, 1.3.99.29, 1.3.99.31). Catalysed by phytoene desaturase: crtI (CRES_0778).
10) all-trans-Phytofluene <=> all-trans-zeta-Carotene. all-trans-Phytofluene + Acceptor <=> all-trans-zeta-Carotene + Reduced acceptor (R04787, EC 1.3.99.28, 1.3.99.29, 1.3.99.31). Catalysed by phytoene desaturase: crtI.
11) all-trans-zeta-Carotene <=> all-trans-Neurosporene. all-trans-zeta-Carotene + Reduced acceptor + Oxygen <=> all-trans-Neurosporene + 2 H2O + Acceptor (R04798, EC 1.3.99.26, 1.3.99.28, 1.3.99.31). Catalysed by phytoene desaturase: crtI.
12) all-trans-Neurosporene <=> Lycopene. all-trans-Neurosporene + Reduced acceptor + Oxygen <=> Lycopene + Acceptor + 2 H2O (R04800, EC 1.3.99.26, 1.3.99.31). Catalysed by phytoene desaturase: crtI.

Reaction sequence 6
1) 3-Methyl-2-oxobutanoic acid + Acetyl-CoA <=> alpha-Isopropylmalate. alpha-Isopropylmalate + CoA <=> Acetyl-CoA + 3-Methyl-2-oxobutanoic acid + H2O (R01213, EC 2.3.3.13). Catalysed by 2-isopropylmalate synthase: leuA (CRES_2058).
2) alpha-Isopropylmalate <=> (2R,3S)-3-Isopropylmalate. alpha-Isopropylmalate <=> 2-Isopropylmaleate + H2O (R03968, EC 4.2.1.33). Catalysed by 3-isopropylmalate/(R)-2-methylmalate dehydratase large subunit: leuC (CRES_1315); 3-isopropylmalate/(R)-2-methylmalate dehydratase small subunit: leuD (CRES_1314). Then: (2R,3S)-3-Isopropylmalate <=> 2-Isopropylmaleate + H2O (R04001, EC 4.2.1.33). Catalysed by 3-isopropylmalate/(R)-2-methylmalate dehydratase large subunit: leuC; 3-isopropylmalate/(R)-2-methylmalate dehydratase small subunit: leuD.
3) (2R,3S)-3-Isopropylmalate => 4-Methyl-2-oxopentanoate. (2R,3S)-3-Isopropylmalate + NAD+ <=> (2S)-2-Isopropyl-3-oxosuccinate + NADH + H+ (R04426, EC 1.1.1.85). Catalysed by 3-isopropylmalate dehydrogenase: leuB (CRES_1363). Then: 4-Methyl-2-oxopentanoate + CO2 <=> (2S)-2-Isopropyl-3-oxosuccinate (R01652). Non-enzymatic.

Reaction sequence 7
1) D-Glucose 1-phosphate <=> dTDP-glucose. dTTP + D-Glucose 1-phosphate <=> Diphosphate + dTDP-glucose (R02328, EC 2.7.7.24). Catalysed by glucose-1-phosphate thymidylyltransferase: rmlA (CRES_1932).
2) dTDP-glucose <=> dTDP-4-oxo-6-deoxy-D-glucose. dTDP-glucose <=> dTDP-4-oxo-6-deoxy-D-glucose + H2O (R06513, EC 4.2.1.46). Catalysed by dTDP-glucose 4,6-dehydratase: rmlB (CRES_1937).
3) dTDP-4-oxo-6-deoxy-D-glucose <=> dTDP-4-dehydro-beta-L-rhamnose (R06514, EC 5.1.3.13). Catalysed by dTDP-4-dehydrorhamnose 3,5-epimerase: rmlC (CRES_1933).
4) dTDP-4-dehydro-beta-L-rhamnose <=> dTDP-L-rhamnose. dTDP-L-rhamnose + NADP+ <=> dTDP-4-dehydro-beta-L-rhamnose + NADPH + H+ (R02777, EC 1.1.1.133). Catalysed by dTDP-4-dehydrorhamnose reductase: rlmD (CRES_1735).

Reaction sequence 8
1) L-Serine <=> O-Acetyl-L-serine. L-Serine + Acetyl-CoA <=> O-Acetyl-L-serine + CoA (R00586, EC 2.3.1.30). Catalysed by serine O-acetyltransferase: cysE (CRES_0098).
2) O-Acetyl-L-serine + Hydrogen sulfide <=> L-Cysteine. O-Acetyl-L-serine + Hydrogen sulfide <=> L-Cysteine + Acetate (R00897, EC 2.5.1.47). Catalysed by cysteine synthase: cysK (CRES_0097).

Reaction sequence 9 (genes listed for only part of it)
1) L-Glutamate <=> L-Glutamyl-tRNA(Glu). tRNA(Glu) + L-Glutamate + ATP <=> L-Glutamyl-tRNA(Glu) + Diphosphate + AMP (R05578, EC 6.1.1.17). Catalysed by glutamyl-tRNA synthetase: gltS (CRES_1340), gltX (CRES_2083).
2) L-Glutamyl-tRNA(Glu) <=> (S)-4-Amino-5-oxopentanoate. L-Glutamyl-tRNA(Glu) + NADPH + H+ <=> (S)-4-Amino-5-oxopentanoate + tRNA(Glu) + NADP+ (R04109, EC 1.2.1.70). Catalysed by glutamyl-tRNA reductase: hemA (CRES_1951).
3) (S)-4-Amino-5-oxopentanoate <=> 5-Aminolevulinate. 5-Aminolevulinate <=> (S)-4-Amino-5-oxopentanoate (R02272, EC 5.4.3.8). Catalysed by glutamate-1-semialdehyde 2,1-aminomutase: hemL (CRES_1944).
4) 5-Aminolevulinate <=> Porphobilinogen. 2 5-Aminolevulinate <=> Porphobilinogen + 2 H2O (R00036, EC 4.2.1.24). Catalysed by porphobilinogen synthase: hemB (CRES_1948).
5) Porphobilinogen <=> Hydroxymethylbilane. 4 Porphobilinogen + H2O <=> Hydroxymethylbilane + 4 Ammonia (R00084, EC 2.5.1.61). Catalysed by hydroxymethylbilane synthase: hemC (CRES_1950).
6) Hydroxymethylbilane <=> Uroporphyrinogen III. Hydroxymethylbilane <=> Uroporphyrinogen III + H2O (R03165, EC 4.2.1.75). Catalysed by uroporphyrinogen III methyltransferase / synthase: hemD (CRES_1949).
7) Uroporphyrinogen III <=> Coproporphyrinogen III. Uroporphyrinogen III <=> Coproporphyrinogen III + 4 CO2 (R03197, EC 4.1.1.37). Catalysed by uroporphyrinogen decarboxylase: hemE (CRES_1166).
8) Coproporphyrinogen III <=> Protoporphyrinogen IX. Reaction R03220 or R06895. No gene is listed for this step.
9) Protoporphyrinogen IX <=> Protoporphyrin. Protoporphyrinogen IX + 3 Oxygen <=> Protoporphyrin + 3 Hydrogen peroxide (R03222, EC 1.3.3.4). Catalysed by protoporphyrinogen/coproporphyrinogen III oxidase: hemG (CRES_1165).
10) Protoporphyrin <=> Heme. Protoporphyrin + Fe2+ <=> Heme + 2 H+ (R00310, EC 4.98.1.1). Catalysed by protoporphyrin/coproporphyrin ferrochelatase: hemH (CRES_2045).

Reaction sequence 10 (genes listed for only part of it)
1) GTP <=> 2,5-Diamino-6-(5-phospho-D-ribosylamino)pyrimidin-4(3H)-one. GTP + 4 H2O <=> Formate + 2,5-Diamino-6-(5-phospho-D-ribosylamino)pyrimidin-4(3H)-one + 2 Orthophosphate (R00425, EC 3.5.4.25). Catalysed by 3,4-dihydroxy 2-butanone 4-phosphate synthase / GTP cyclohydrolase II: ribA (CRES_1089).
2) 2,5-Diamino-6-(5-phospho-D-ribosylamino)pyrimidin-4(3H)-one <=> 5-Amino-6-(5'-phosphoribosylamino)uracil. 2,5-Diamino-6-(5-phospho-D-ribosylamino)pyrimidin-4(3H)-one + H2O <=> 5-Amino-6-(5'-phosphoribosylamino)uracil + Ammonia (R03459, EC 3.5.4.26). Catalysed by diaminohydroxyphosphoribosylaminopyrimidine deaminase / 5-amino-6-(5-phosphoribosylamino)uracil reductase: ribD (CRES_1091).
3) 5-Amino-6-(5'-phosphoribosylamino)uracil <=> 5-Amino-6-(5'-phospho-D-ribitylamino)uracil. 5-Amino-6-(5'-phospho-D-ribitylamino)uracil + NADP+ <=> 5-Amino-6-(5'-phosphoribosylamino)uracil + NADPH + H+ (R03458, EC 1.1.1.193). Catalysed by diaminohydroxyphosphoribosylaminopyrimidine deaminase / 5-amino-6-(5-phosphoribosylamino)uracil reductase: ribD.
4) 5-Amino-6-(5'-phospho-D-ribitylamino)uracil <=> 5-Amino-6-(1-D-ribitylamino)uracil. Reaction R07280. No gene is listed for this step.
5) New starting compound: D-Ribulose 5-phosphate <=> L-3,4-Dihydroxybutan-2-one 4-phosphate. D-Ribulose 5-phosphate <=> L-3,4-Dihydroxybutan-2-one 4-phosphate + Formate (R07281, EC 4.1.99.12). Catalysed by 3,4-dihydroxy 2-butanone 4-phosphate synthase: ribB (CRES_2002); 3,4-dihydroxy 2-butanone 4-phosphate synthase / GTP cyclohydrolase II: ribA.
6) 5-Amino-6-(1-D-ribitylamino)uracil + L-3,4-Dihydroxybutan-2-one 4-phosphate <=> 6,7-Dimethyl-8-(D-ribityl)lumazine. 5-Amino-6-(1-D-ribitylamino)uracil + L-3,4-Dihydroxybutan-2-one 4-phosphate <=> 6,7-Dimethyl-8-(D-ribityl)lumazine + 2 H2O + Orthophosphate (R04457, EC 2.5.1.78). Catalysed by 6,7-dimethyl-8-ribityllumazine synthase: ribH (CRES_1088).
7) 6,7-Dimethyl-8-(D-ribityl)lumazine <=> Riboflavin. 2 6,7-Dimethyl-8-(D-ribityl)lumazine <=> Riboflavin + 5-Amino-6-(1-D-ribitylamino)uracil (R00066, EC 2.5.1.9). Catalysed by riboflavin synthase: ribC (CRES_1090).
8) Riboflavin <=> FMN. ATP + Riboflavin <=> ADP + FMN (R00549, EC 2.7.1.26). Catalysed by riboflavin kinase / FMN adenylyltransferase: ribF (CRES_1229).
9) FMN <=> FAD. ATP + FMN <=> Diphosphate + FAD (R00161, EC 2.7.7.2). Catalysed by riboflavin kinase / FMN adenylyltransferase: ribF.

Reaction sequence 11 (genes listed for only part of it)
1) Chorismate <=> Isochorismate (R01717, EC 5.4.4.2). Catalysed by isochorismate synthase: menF (CRES_1358).
2) Isochorismate <=> 2-Succinyl-5-enolpyruvyl-6-hydroxy-3-cyclohexene-1-carboxylate. Isochorismate + 2-Oxoglutarate <=> 2-Succinyl-5-enolpyruvyl-6-hydroxy-3-cyclohexene-1-carboxylate + CO2 (R08165, EC 2.2.1.9). Catalysed by 2-succinyl-5-enolpyruvyl-6-hydroxy-3-cyclohexene-1-carboxylate synthase: menD (CRES_1921).
3) 2-Succinyl-5-enolpyruvyl-6-hydroxy-3-cyclohexene-1-carboxylate <=> (1R,6R)-6-Hydroxy-2-succinylcyclohexa-2,4-diene-1-carboxylate. Reaction R08166. No gene is listed for this step.
4) (1R,6R)-6-Hydroxy-2-succinylcyclohexa-2,4-diene-1-carboxylate <=> 2-Succinylbenzoate. 2-Succinylbenzoate + H2O <=> (1R,6R)-6-Hydroxy-2-succinylcyclohexa-2,4-diene-1-carboxylate (R04031, EC 4.2.1.113). Catalysed by o-succinylbenzoate synthase: menC (CRES_1922).
5) 2-Succinylbenzoate <=> 2-Succinylbenzoyl-CoA. ATP + 2-Succinylbenzoate + CoA <=> AMP + Diphosphate + 2-Succinylbenzoyl-CoA (R04030, EC 6.2.1.26). Catalysed by o-succinylbenzoate---CoA ligase: menE (CRES_1926).
6) 2-Succinylbenzoyl-CoA <=> 1,4-Dihydroxy-2-naphthoyl-CoA. 2-Succinylbenzoyl-CoA <=> 1,4-Dihydroxy-2-naphthoyl-CoA + H2O (R07263, EC 4.1.3.36). Catalysed by naphthoate synthase: menB (CRES_1923).
7) 1,4-Dihydroxy-2-naphthoyl-CoA <=> 1,4-Dihydroxy-2-naphthoate. 1,4-Dihydroxy-2-naphthoyl-CoA + H2O <=> 1,4-Dihydroxy-2-naphthoate + CoA (R07262, EC 3.1.2.28). Catalysed by 1,4-dihydroxy-2-naphthoyl-CoA hydrolase: CRES_0998.
8) 1,4-Dihydroxy-2-naphthoate + all-trans-Polyprenyl diphosphate <=> Demethylmenaquinol. all-trans-Polyprenyl diphosphate + 1,4-Dihydroxy-2-naphthoate <=> Demethylmenaquinol + Diphosphate + CO2 (R10757, EC 2.5.1.74). Catalysed by 1,4-dihydroxy-2-naphthoate polyprenyltransferase: menA (CRES_1927).
9) Demethylmenaquinol <=> Menaquinol. Demethylmenaquinol + S-Adenosyl-L-methionine <=> Menaquinol + S-Adenosyl-L-homocysteine (R09736, EC 2.1.1.163). Catalysed by demethylmenaquinone methyltransferase / 2-methoxy-6-polyprenyl-1,4-benzoquinol methylase: ubiE (CRES_1918).

Reaction sequence 12 (genes listed for only part of it)
1) D-Glyceraldehyde 3-phosphate + Pyruvate <=> 1-Deoxy-D-xylulose 5-phosphate. Pyruvate + D-Glyceraldehyde 3-phosphate <=> 1-Deoxy-D-xylulose 5-phosphate + CO2 (R05636, EC 2.2.1.7). Catalysed by 1-deoxy-D-xylulose-5-phosphate synthase: dxs (CRES_1169).
2) 1-Deoxy-D-xylulose 5-phosphate <=> 2-C-Methyl-D-erythritol 4-phosphate. 2-C-Methyl-D-erythritol 4-phosphate + NADP+ <=> 1-Deoxy-D-xylulose 5-phosphate + NADPH + H+ (R05688, EC 1.1.1.267). Catalysed by 1-deoxy-D-xylulose-5-phosphate reductoisomerase: dxr (CRES_1257).
3) 2-C-Methyl-D-erythritol 4-phosphate <=> 4-(Cytidine 5'-diphospho)-2-C-methyl-D-erythritol. 2-C-Methyl-D-erythritol 4-phosphate + CTP <=> 4-(Cytidine 5'-diphospho)-2-C-methyl-D-erythritol + Diphosphate (R05633, EC 2.7.7.60). Catalysed by 2-C-methyl-D-erythritol 4-phosphate cytidylyltransferase: ispD (CRES_0214).
4) 4-(Cytidine 5'-diphospho)-2-C-methyl-D-erythritol <=> 2-Phospho-4-(cytidine 5'-diphospho)-2-C-methyl-D-erythritol. 4-(Cytidine 5'-diphospho)-2-C-methyl-D-erythritol + ATP <=> 2-Phospho-4-(cytidine 5'-diphospho)-2-C-methyl-D-erythritol + ADP (R05634, EC 2.7.1.148). Catalysed by 4-diphosphocytidyl-2-C-methyl-D-erythritol kinase: ispE (CRES_1644).
5) 2-Phospho-4-(cytidine 5'-diphospho)-2-C-methyl-D-erythritol <=> 2-C-Methyl-D-erythritol 2,4-cyclodiphosphate. 2-Phospho-4-(cytidine 5'-diphospho)-2-C-methyl-D-erythritol <=> 2-C-Methyl-D-erythritol 2,4-cyclodiphosphate + CMP (R05637, EC 4.6.1.12). Catalysed by 2-C-methyl-D-erythritol 2,4-cyclodiphosphate synthase: ispF (CRES_0215).
6) 2-C-Methyl-D-erythritol 2,4-cyclodiphosphate <=> 1-Hydroxy-2-methyl-2-butenyl 4-diphosphate. 2-C-Methyl-D-erythritol 2,4-cyclodiphosphate + 2 Reduced ferredoxin <=> 1-Hydroxy-2-methyl-2-butenyl 4-diphosphate + H2O + 2 Oxidized ferredoxin (R08689, EC 1.17.7.1). Catalysed by (E)-4-hydroxy-3-methylbut-2-enyl-diphosphate synthase: ispG (CRES_1255). Alternatively: 1-Hydroxy-2-methyl-2-butenyl 4-diphosphate + H2O + Oxidized flavodoxin <=> 2-C-Methyl-D-erythritol 2,4-cyclodiphosphate + Reduced flavodoxin (R10859, EC 1.17.7.3). Catalysed by (E)-4-hydroxy-3-methylbut-2-enyl-diphosphate synthase: ispG.
7) 1-Hydroxy-2-methyl-2-butenyl 4-diphosphate <=> Isopentenyl diphosphate. 1-Hydroxy-2-methyl-2-butenyl 4-diphosphate + 2 Reduced ferredoxin + 2 H+ <=> Isopentenyl diphosphate + 2 Oxidized ferredoxin + H2O (R05884, EC 1.17.7.4). Catalysed by 4-hydroxy-3-methylbut-2-en-1-yl diphosphate reductase: ispH (CRES_1585).
8) Isopentenyl diphosphate <=> Dimethylallyl diphosphate. Reaction R01123. No gene is listed for this step.

Reaction sequence 13 (genes listed for only part of it)
1) L-Aspartate <=> 4-Phospho-L-aspartate. Reaction R00480 (lysC), as in step 1 of reaction sequence 4.
2) 4-Phospho-L-aspartate <=> L-Aspartate 4-semialdehyde. Reaction R02291 (asd), as in step 2 of reaction sequence 4.
3) L-Aspartate 4-semialdehyde <=> (2S,4S)-4-Hydroxy-2,3,4,5-tetrahydrodipicolinate. L-Aspartate 4-semialdehyde + Pyruvate <=> (2S,4S)-4-Hydroxy-2,3,4,5-tetrahydrodipicolinate + H2O (R10147, EC 4.3.3.7). Catalysed by 4-hydroxy-tetrahydrodipicolinate synthase: dapA (CRES_1223).
4) (2S,4S)-4-Hydroxy-2,3,4,5-tetrahydrodipicolinate <=> 2,3,4,5-Tetrahydrodipicolinate. 2,3,4,5-Tetrahydrodipicolinate + NAD+ + H2O <=> (2S,4S)-4-Hydroxy-2,3,4,5-tetrahydrodipicolinate + NADH + H+ (R04198, EC 1.17.1.8). Catalysed by 4-hydroxy-tetrahydrodipicolinate reductase: dapB (CRES_1225). Alternatively: 2,3,4,5-Tetrahydrodipicolinate + NADP+ + H2O <=> (2S,4S)-4-Hydroxy-2,3,4,5-tetrahydrodipicolinate + NADPH + H+ (R04199, EC 1.17.1.8). Catalysed by 4-hydroxy-tetrahydrodipicolinate reductase: dapB.
5) 2,3,4,5-Tetrahydrodipicolinate <=> LL-2,6-Diaminoheptanedioate. Reaction R07613. No gene is listed for this step.
6) LL-2,6-Diaminoheptanedioate <=> meso-2,6-Diaminoheptanedioate (R02735, EC 5.1.1.7). Catalysed by diaminopimelate epimerase: dapF (CRES_1200).
7) meso-2,6-Diaminoheptanedioate <=> L-Lysine. meso-2,6-Diaminoheptanedioate <=> L-Lysine + CO2 (R00451, EC 4.1.1.20). Catalysed by diaminopimelate decarboxylase: CRES_0025, CRES_0052, lysA (CRES_1434).

Reaction sequence 14 (genes listed for only part of it)
1) Phosphoenolpyruvate + D-Erythrose 4-phosphate <=> 2-Dehydro-3-deoxy-D-arabino-heptonate 7-phosphate. Phosphoenolpyruvate + D-Erythrose 4-phosphate + H2O <=> 2-Dehydro-3-deoxy-D-arabino-heptonate 7-phosphate + Orthophosphate (R01826, EC 2.5.1.54). Catalysed by 3-deoxy-7-phosphoheptulonate synthase: aroG (CRES_0774).
2) 2-Dehydro-3-deoxy-D-arabino-heptonate 7-phosphate <=> 3-Dehydroquinate. 2-Dehydro-3-deoxy-D-arabino-heptonate 7-phosphate <=> 3-Dehydroquinate + Orthophosphate (R03083, EC 4.2.3.4). Catalysed by 3-dehydroquinate synthase: aroB (CRES_1112).
3) 3-Dehydroquinate <=> 3-Dehydroshikimate. 3-Dehydroquinate <=> 3-Dehydroshikimate + H2O (R03084, EC 4.2.1.10). Catalysed by 3-dehydroquinate dehydratase II: aroD (CRES_1111).
4) 3-Dehydroshikimate <=> Shikimate. Reaction R02413. No gene is listed for this step.
5) Shikimate <=> Shikimate 3-phosphate. ATP + Shikimate <=> ADP + Shikimate 3-phosphate (R02412, EC 2.7.1.71). Catalysed by shikimate kinase: aroK (CRES_1113).
6) Shikimate 3-phosphate <=> 5-O-(1-Carboxyvinyl)-3-phosphoshikimate. Phosphoenolpyruvate + Shikimate 3-phosphate <=> Orthophosphate + 5-O-(1-Carboxyvinyl)-3-phosphoshikimate (R03460, EC 2.5.1.19). Catalysed by 3-phosphoshikimate 1-carboxyvinyltransferase: aroA (CRES_1711).
7) 5-O-(1-Carboxyvinyl)-3-phosphoshikimate <=> Chorismate. 5-O-(1-Carboxyvinyl)-3-phosphoshikimate <=> Chorismate + Orthophosphate (R01714, EC 4.2.3.5). Catalysed by chorismate synthase: aroC (CRES_1114).

Reaction sequence 15
1) Chorismate <=> Anthranilate. Chorismate + Ammonia <=> Anthranilate + Pyruvate + H2O (R00985, EC 4.1.3.27). Catalysed by anthranilate synthase component I: trpE (CRES_0838). Alternatively: Chorismate + L-Glutamine <=> Anthranilate + Pyruvate + L-Glutamate (R00986, EC 4.1.3.27). Catalysed by anthranilate synthase component I: trpE.
2) Anthranilate <=> N-(5-Phospho-D-ribosyl)anthranilate. N-(5-Phospho-D-ribosyl)anthranilate + Diphosphate <=> Anthranilate + 5-Phospho-alpha-D-ribose 1-diphosphate (R01073, EC 2.4.2.18). Catalysed by anthranilate phosphoribosyltransferase: trpD (CRES_0760).
3) N-(5-Phospho-D-ribosyl)anthranilate <=> 1-(2-Carboxyphenylamino)-1-deoxy-D-ribulose 5-phosphate (R03509, EC 5.3.1.24). Catalysed by phosphoribosyl isomerase A: hisA.
4) 1-(2-Carboxyphenylamino)-1-deoxy-D-ribulose 5-phosphate <=> Indoleglycerol phosphate. 1-(2-Carboxyphenylamino)-1-deoxy-D-ribulose 5-phosphate <=> Indoleglycerol phosphate + CO2 + H2O (R03508, EC 4.1.1.48). Catalysed by indole-3-glycerol phosphate synthase: trpC (CRES_0840).
5) Indoleglycerol phosphate <=> L-Tryptophan. L-Serine + Indoleglycerol phosphate <=> L-Tryptophan + D-Glyceraldehyde 3-phosphate + H2O (R02722, EC 4.2.1.20). Catalysed by tryptophan synthase alpha chain: trpA (CRES_0842); tryptophan synthase beta chain: trpB (CRES_0841).

Reaction sequence 16 (genes listed for only part of it)
1) D-Glucose 1-phosphate <=> ADP-glucose. ATP + D-Glucose 1-phosphate <=> Diphosphate + ADP-glucose (R00948, EC 2.7.7.27). Catalysed by glucose-1-phosphate adenylyltransferase: glgC (CRES_1458).
2) ADP-glucose <=> Amylose. Reaction R02421. No gene is listed for this step.
3) Amylose <=> Starch (R02110, EC 2.4.1.18). Catalysed by 1,4-alpha-glucan branching enzyme: glgB (CRES_1408).
4) Starch <=> Maltodextrin. Starch + n H2O <=> (n+1) Maltodextrin (R11261, EC 3.2.1.68). Catalysed by isoamylase: glgX (CRES_0824).
5) Maltodextrin <=> 1-alpha-D-[(1->4)-alpha-D-Glucosyl](n-1)-alpha-D-glucopyranoside (R01824, EC 5.4.99.15). Catalysed by (1->4)-alpha-D-glucan 1-alpha-D-glucosylmutase: treY (CRES_0821).
6) 1-alpha-D-[(1->4)-alpha-D-Glucosyl](n-1)-alpha-D-glucopyranoside <=> alpha,alpha-Trehalose. 1-alpha-D-[(1->4)-alpha-D-Glucosyl](n-1)-alpha-D-glucopyranoside + H2O <=> alpha,alpha-Trehalose + Maltodextrin (R11256, EC 3.2.1.141). Catalysed by maltooligosyltrehalose trehalohydrolase: treZ (CRES_0816).

Reaction sequence 17 (genes listed for only part of it)
1) Ammonia <=> L-Glutamine. ATP + L-Glutamate + Ammonia <=> ADP + Orthophosphate + L-Glutamine (R00253, EC 6.3.1.2). Catalysed by glutamine synthetase: glnA2 (CRES_0722), glnA1 (CRES_0739).
2) L-Glutamine <=> Carbamoyl phosphate. 2 ATP + L-Glutamine + HCO3- + H2O <=> 2 ADP + Orthophosphate + L-Glutamate + Carbamoyl phosphate (R00575, EC 6.3.5.5). Catalysed by carbamoyl-phosphate synthase large subunit: carB (CRES_1103); carbamoyl-phosphate synthase small subunit: carA (CRES_1104).
3) Carbamoyl phosphate <=> L-Citrulline. Carbamoyl phosphate + L-Ornithine <=> Orthophosphate + L-Citrulline (R01398, EC 2.1.3.3). Catalysed by ornithine carbamoyltransferase: argF (CRES_0943).
4) L-Citrulline <=> N-(L-Arginino)succinate. ATP + L-Citrulline + L-Aspartate <=> AMP + Diphosphate + N-(L-Arginino)succinate (R01954, EC 6.3.4.5). Catalysed by argininosuccinate synthase: argG (CRES_0945).
5) N-(L-Arginino)succinate <=> L-Arginine. N-(L-Arginino)succinate <=> Fumarate + L-Arginine (R01086, EC 4.3.2.1). Catalysed by argininosuccinate lyase: argH (CRES_0946).
6) L-Arginine <=> CO2 + Ammonia. Reaction R13308. No gene is listed for this step.

Reaction sequence 18 (genes listed for only part of it)
1) L-Valine <=> 3-Methyl-2-oxobutanoic acid. Reaction R01214 (ilvE), as in step 5 of reaction sequence 1.
2) 3-Methyl-2-oxobutanoic acid <=> 2-Dehydropantoate. 5,10-Methylenetetrahydrofolate + 3-Methyl-2-oxobutanoic acid + H2O <=> Tetrahydrofolate + 2-Dehydropantoate (R01226, EC 2.1.2.11). Catalysed by 3-methyl-2-oxobutanoate hydroxymethyltransferase: panB (CRES_0721).
3) 2-Dehydropantoate <=> (R)-Pantoate. Reaction R02472. No gene is listed for this step.
4) New starting compound: L-Aspartate <=> beta-Alanine. L-Aspartate <=> beta-Alanine + CO2 (R00489, EC 4.1.1.11). Catalysed by aspartate 1-decarboxylase: panD (CRES_0196).
5) (R)-Pantoate + beta-Alanine <=> Pantothenate. ATP + (R)-Pantoate + beta-Alanine <=> AMP + Diphosphate + Pantothenate (R02473, EC 6.3.2.1). Catalysed by pantoate--beta-alanine ligase: panC (CRES_0190).

Reaction sequence 19
1) Chorismate <=> Prephenate (R01715, EC 5.4.99.5). Catalysed by chorismate mutase: csm (CRES_1687).
2) Prephenate <=> Phenylpyruvate. Prephenate <=> Phenylpyruvate + H2O + CO2 (R01373, EC 4.2.1.51). Catalysed by prephenate dehydratase: pheA (CRES_0518).
3) Phenylpyruvate <=> L-Phenylalanine. L-Phenylalanine + 2-Oxoglutarate <=> Phenylpyruvate + L-Glutamate (R00694, EC 2.6.1.9). Catalysed by histidinol-phosphate aminotransferase: hisC, aroT.

Reaction sequence 20
1) Dimethylallyl diphosphate + Isopentenyl diphosphate <=> Geranyl diphosphate. Dimethylallyl diphosphate + Isopentenyl diphosphate <=> Diphosphate + Geranyl diphosphate (R01658, EC 2.5.1.1). Catalysed by geranylgeranyl diphosphate synthase, type I: ispA (CRES_0779).
2) Geranyl diphosphate + Isopentenyl diphosphate <=> trans,trans-Farnesyl diphosphate. Geranyl diphosphate + Isopentenyl diphosphate <=> Diphosphate + trans,trans-Farnesyl diphosphate (R02003, EC 2.5.1.10). Catalysed by geranylgeranyl diphosphate synthase, type I: ispA.
3) trans,trans-Farnesyl diphosphate + Isopentenyl diphosphate <=> Geranylgeranyl diphosphate. trans,trans-Farnesyl diphosphate + Isopentenyl diphosphate <=> Diphosphate + Geranylgeranyl diphosphate (R02061, EC 2.5.1.29). Catalysed by geranylgeranyl diphosphate synthase, type I: ispA.

Reaction sequence 21 (genes listed for only part of it)
1) Lycopene <=> gamma-Carotene (R05341, EC 5.5.1.19). Catalysed by lycopene beta-cyclase: crtL (CRES_1060).
2) gamma-Carotene <=> beta-Carotene (R03824, EC 5.5.1.19). Catalysed by lycopene beta-cyclase: crtL.
3) beta-Carotene <=> beta-Cryptoxanthin. Reaction R07558. No gene is listed for this step.
4) beta-Cryptoxanthin <=> Zeaxanthin. Reaction R07559. No gene is listed for this step.

Further reactions
- OPC8-CoA <=> trans-2-Enoyl-OPC8-CoA. OPC8-CoA + FAD <=> trans-2-Enoyl-OPC8-CoA + FADH2 (R07888, EC 1.3.3.6). Catalysed by acyl-CoA oxidase: acx (CRES_1991).
- OPC6-CoA <=> trans-2-Enoyl-OPC6-CoA. OPC6-CoA + FAD <=> trans-2-Enoyl-OPC6-CoA + FADH2 (R07892, EC 1.3.3.6). Catalysed by acyl-CoA oxidase: acx.
- OPC4-CoA <=> trans-2-Enoyl-OPC4-CoA. OPC4-CoA + FAD <=> trans-2-Enoyl-OPC4-CoA + FADH2 (R07896, EC 1.3.3.6). Catalysed by acyl-CoA oxidase: acx.
- Acetyl-CoA <=> Acetoacetyl-CoA. 2 Acetyl-CoA <=> CoA + Acetoacetyl-CoA (R00238, EC 2.3.1.9). Catalysed by acetyl-CoA C-acetyltransferase: fadA1 (CRES_0563), fadA2 (CRES_0919), fadA3 (CRES_1674).
- 2-Phosphoglycolate <=> Glycolate. 2-Phosphoglycolate + H2O <=> Glycolate + Orthophosphate (R01334, EC 3.1.3.18). Catalysed by phosphoglycolate phosphatase: CRES_0715.
- Hydrogen peroxide <=> Oxygen. 2 Hydrogen peroxide <=> Oxygen + 2 H2O (R00009, EC 1.11.1.6). Catalysed by catalase: katA (CRES_1634).
- Glycine <=> L-Serine. 5,10-Methylenetetrahydrofolate + Glycine + H2O <=> Tetrahydrofolate + L-Serine (R00945, EC 2.1.2.1). Catalysed by glycine hydroxymethyltransferase: glyA (CRES_1602).
- Glycine <=> Ammonia. Glycine + Tetrahydrofolate + NAD+ <=> 5,10-Methylenetetrahydrofolate + Ammonia + CO2 + NADH + H+ (R01221, EC 1.4.1.27). Catalysed by glycine cleavage system P protein (glycine dehydrogenase): gcvP (CRES_0295); dihydrolipoyl dehydrogenase: lpd (CRES_1982); glycine cleavage system T protein (aminomethyltransferase): gcvT (CRES_0294); glycine cleavage system H protein: gcvH (CRES_0293).
- 2-Methoxy-6-all-trans-polyprenyl-1,4-benzoquinol <=> 5-Methoxy-2-methyl-3-(all-trans-polyprenyl)benzene-1,4-diol. S-Adenosyl-L-methionine + 2-Methoxy-6-all-trans-polyprenyl-1,4-benzoquinol <=> S-Adenosyl-L-homocysteine + 5-Methoxy-2-methyl-3-(all-trans-polyprenyl)benzene-1,4-diol (R09737, EC 2.1.1.201). Catalysed by demethylmenaquinone methyltransferase / 2-methoxy-6-polyprenyl-1,4-benzoquinol methylase: ubiE.
- D-Fructose 6-phosphate <=> D-Mannose 6-phosphate. D-Mannose 6-phosphate <=> D-Fructose 6-phosphate (R00772, EC 5.3.1.8). Catalysed by mannose-6-phosphate isomerase: manA (CRES_1728).
- D-Mannose 6-phosphate <=> D-Mannose 1-phosphate (R01818, EC 5.4.2.8). Catalysed by phosphomannomutase: pmmB (CRES_0387), pmmA (CRES_1729), pmmC (CRES_1767).
- D-Mannose 1-phosphate <=> GDP-mannose. GTP + D-Mannose 1-phosphate <=> Diphosphate + GDP-mannose (R00885, EC 2.7.7.13). Catalysed by mannose-1-phosphate guanylyltransferase: CRES_1733.
- Uroporphyrinogen III <=> Precorrin 2. 2 S-Adenosyl-L-methionine + Uroporphyrinogen III <=> 2 S-Adenosyl-L-homocysteine + Precorrin 2 (R03194, EC 2.1.1.107). Catalysed by uroporphyrin-III C-methyltransferase: cobA (CRES_1241); uroporphyrinogen III methyltransferase / synthase: hemD.
- Anthraniloyl-CoA <=> 2-Methylquinolin-4-ol. Anthraniloyl-CoA + 2 Malonyl-CoA <=> 2-Methylquinolin-4-ol + 3 CO2 + 3 CoA (R12049, EC 2.3.1.-). Catalysed by acyl carrier protein: CRES_0709.
- Indoleglycerol phosphate <=> Indole. Indoleglycerol phosphate <=> Indole + D-Glyceraldehyde 3-phosphate (R02340, EC 4.2.1.20). Catalysed by tryptophan synthase alpha chain: trpA; tryptophan synthase beta chain: trpB.
- L-Methionine <=> S-Adenosyl-L-methionine. Orthophosphate + Diphosphate + S-Adenosyl-L-methionine <=> ATP + L-Methionine + H2O (R00177, EC 2.5.1.6). Catalysed by S-adenosylmethionine synthetase: metK2 (CRES_0890), metK1 (CRES_1097), metK3 (CRES_1552).
- O-Phospho-L-serine <=> N-[(2S)-2-Amino-2-carboxyethyl]-L-glutamate. O-Phospho-L-serine + L-Glutamate <=> N-[(2S)-2-Amino-2-carboxyethyl]-L-glutamate + Orthophosphate (R11705, EC 2.5.1.140). Catalysed by N-(2-amino-2-carboxyethyl)-L-glutamate synthase: cysM (CRES_0051).
- delta-Carotene <=> alpha-Carotene (R06962, EC 5.5.1.19). Catalysed by lycopene beta-cyclase: crtL.
- Fe-coproporphyrin III <=> Heme. Fe-coproporphyrin III + 2 Hydrogen peroxide <=> Heme + 2 CO2 + 4 H2O (R11522, EC 1.3.98.5). Catalysed by hydrogen peroxide-dependent heme synthase: CRES_1489.
- L-Arogenate <=> L-Phenylalanine. L-Arogenate <=> L-Phenylalanine + H2O + CO2 (R00691, EC 4.2.1.51). Catalysed by prephenate dehydratase: pheA.
- trans,trans-Farnesyl diphosphate <=> di-trans,poly-cis-Undecaprenyl diphosphate. trans,trans-Farnesyl diphosphate + 8 Isopentenyl diphosphate <=> di-trans,poly-cis-Undecaprenyl diphosphate + 8 Diphosphate (R06447, EC 2.5.1.31). Catalysed by undecaprenyl diphosphate synthase: uppS (CRES_0689).
- Acetyl-CoA <=> Malonyl-CoA. ATP + Acetyl-CoA + HCO3- <=> ADP + Orthophosphate + Malonyl-CoA (R00742, EC 6.4.1.2). Catalysed by acetyl-CoA/propionyl-CoA/long-chain acyl-CoA carboxylase, biotin carboxylase, biotin carboxyl carrier protein: accBC3 (CRES_0734), accBC2 (CRES_1759).
- cis-beta-D-Glucosyl-2-hydroxycinnamate <=> cis-2-Hydroxycinnamate. cis-beta-D-Glucosyl-2-hydroxycinnamate + H2O <=> cis-2-Hydroxycinnamate + D-Glucose (R04998, EC 3.2.1.21). Catalysed by beta-glucosidase: CRES_2086.

This pathway is Biosynthesis of secondary metabolites - Corynebacterium resistens.
KEGG pathway crd01110
Class: Pathway map
